L-lysine biosynthesis III in Ruminococcus champanellensis 18P13 = JCM 17042
Subsystem of Generated by homology with MetaCyc database (JunGeng/Microbiota-D3), a genome-scale metabolic model of Ruminococcus champanellensis 18P13 = JCM 17042. It holds 5 reactions and 5 genes.

reaction | equation | compartment | EC | gene rule | PMID
4-hydroxy-tetrahydrodipicolinate synthase | L-aspartate 4-semialdehyde + pyruvate -> (2S,4S)-4-hydroxy-2,3,4,5-tetrahydrodipicolinate + H+ + H2O | system | 4.3.3.7 | dapA | 20503968
4-hydroxy-tetrahydrodipicolinate reductase | (2S,4S)-4-hydroxy-2,3,4,5-tetrahydrodipicolinate + NADH-P-OR-NOP + H+ -> (S)-2,3,4,5-tetrahydrodipicolinate + NAD(P)+ + H2O | system | 1.17.1.8 | dapB | 4378965
diaminopimelate decarboxylase | meso-diaminopimelate + H+ -> CO2 + L-lysine | system | 4.1.1.20 | RUM_RS02785 | -
aspartate kinase;aspartokinase | ATP + L-aspartate -> ADP + L-aspartyl-4-phosphate | system | 2.7.2.4 | RUM_RS02090 | -
aspartate semialdehyde dehydrogenase;aspartate-beta-semialdehyde dehydrogenase;aspartate-semialdehyde dehydrogenase | L-aspartate 4-semialdehyde + NADP+ + phosphate <-> L-aspartyl-4-phosphate + NADPH + H+ | system | 1.2.1.11 | asd | -

Genes: dapA, RUM_RS02785, dapB, RUM_RS02090, asd